v4.1.2 (Halion1/dFBA-Y.lipo): Nicotinate and nicotinamide metabolism
Organism: Yarrowia lipolytica
30 reactions and 20 genes.

1. 5'-nucleotidase (CMP) (y000076), EC 3.1.3.-
   CMP + H2O -> cytidine + phosphate  (cytoplasm)
   Genes: YALI0F26785g
   Evidence: PMID 11934891, 23670538
   Note: Reaction included due to orthology and bidirectional BLAST with S. cerevisiae gene, added by getModelFromHomology

2. 5'-nucleotidase (IMP) (y000077), EC 3.1.3.99
   H2O + IMP -> inosine + phosphate  (cytoplasm)
   Genes: YALI0E11913g
   Evidence: PMID 12735798
   Note: Reaction included due to orthology and bidirectional BLAST with S. cerevisiae gene, added by getModelFromHomology

3. inosine phosphorylase (y000951), EC 2.4.2.1
   inosine + phosphate <-> alpha-D-ribose 1-phosphate + hypoxanthine  (cytoplasm)
   Genes: YALI0F30129g
   Evidence: PMID 23670538
   Note: Reaction included due to orthology and bidirectional BLAST with S. cerevisiae gene, added by getModelFromHomology

4. guanosine phosphorylase (y000949), EC 2.4.2.1
   guanosine + phosphate <-> alpha-D-ribose 1-phosphate + guanine  (cytoplasm)
   Genes: YALI0F30129g
   Evidence: PMID 23670538
   Note: Reaction included due to orthology and bidirectional BLAST with S. cerevisiae gene, added by getModelFromHomology

5. purine-nucleoside phosphorylase (nicotinate) (y200010), EC 2.4.2.1
   phosphate + nicotinate D-ribonucleoside <-> alpha-D-ribose 1-phosphate + H+ + nicotinate  (cytoplasm)
   Genes: YALI0F30129g
   Note: Reaction curated by previous model reconstruction (iNL895, iYL619_PCP, etc.)

6. NAPRtase (y000774), EC 6.3.4.21
   H+ + nicotinate + PRPP -> diphosphate + nicotinic acid D-ribonucleotide  (cytoplasm)
   Genes: YALI0B00220g
   Note: Reaction included due to orthology and bidirectional BLAST with S. cerevisiae gene, added by getModelFromHomology

7. nicotinate-nucleotide adenylyltransferase (y000785), EC 2.7.7.1, 2.7.7.18
   ATP + H+ + nicotinic acid D-ribonucleotide -> deamido-NAD(+) + diphosphate  (cytoplasm)
   Genes: YALI0E25652g
   Evidence: PMID 15078171
   Note: Reaction included due to orthology and bidirectional BLAST with S. cerevisiae gene, added by getModelFromHomology

8. NAD synthase (y000768), EC 6.3.5.1
   ATP + deamido-NAD(+) + H2O + L-glutamine -> AMP + diphosphate + H+ + L-glutamate + NAD  (cytoplasm)
   Genes: YALI0A20108g
   Evidence: PMID 12771147
   Note: Reaction included due to orthology and bidirectional BLAST with S. cerevisiae gene, added by getModelFromHomology

9. 5'-nucleotidase (UMP) (y000078), EC 3.1.3.-
   H2O + UMP -> phosphate + uridine  (cytoplasm)
   Genes: YALI0F26785g
   Evidence: PMID 11934891, 23670538
   Note: Reaction included due to orthology and bidirectional BLAST with S. cerevisiae gene, added by getModelFromHomology

10. uridine hydrolase (y004045), EC 3.2.2.3
   H2O + uridine -> D-ribose + uracil  (cytoplasm)
   Genes: YALI0F03597g
   Evidence: PMID 23670538
   Note: Reaction included due to orthology and bidirectional BLAST with S. cerevisiae gene, added by getModelFromHomology

11. NAD diphosphatase (y000764), EC 3.6.1.22
   H2O + NAD -> AMP + 2 H+ + NMN  (peroxisome)
   Genes: YALI0F08283g
   Note: Reaction included due to orthology with S. cerevisiae gene, added by getModelFromHomology

12. NAD kinase (y000765), EC 2.7.1.23, 2.7.1.86
   ATP + NAD -> ADP + H+ + NADP(+)  (cytoplasm)
   Genes: YALI0E23991g or YALI0E27874g
   Evidence: PMID 15978040

13. succinate-semialdehyde dehydrogenase (NADP) (y001023), EC 1.2.1.16
   H2O + NADP(+) + succinic semialdehyde -> 2 H+ + NADPH + succinate  (cytoplasm)
   Genes: YALI0F26191g
   Evidence: PMID 11031268
   Note: Reaction included due to bidirectional BLAST with S. cerevisiae gene, added by getModelFromHomology

14. NAD kinase (y000766), EC 2.7.1.23, 2.7.1.86
   ATP + NAD -> ADP + H+ + NADP(+)  (mitochondrion)
   Genes: YALI0E17963g or YALI0E23991g or YALI0E27874g
   Evidence: PMID 15978040

15. NAD nucleosidase nuclear (y000767), EC 3.5.1.-
   H2O + NAD -> ADP-ribose + H+ + nicotinamide  (nucleus)
   Genes: YALI0C23034g or YALI0F11583g
   Evidence: PMID 17482543
   Note: Reaction included due to orthology and bidirectional BLAST with S. cerevisiae gene, added by getModelFromHomology

16. NAD synthase (y000769), EC 6.3.5.1
   ATP + deamido-NAD(+) + H2O + L-glutamine <-> AMP + diphosphate + H+ + L-glutamate + NAD  (nucleus)
   Genes: YALI0A20108g
   Evidence: PMID 12771147
   Note: Reaction included due to orthology and bidirectional BLAST with S. cerevisiae gene, added by getModelFromHomology

17. NADH kinase (y000771), EC 2.7.1.23, 2.7.1.86
   ATP + NADH -> ADP + H+ + NADPH  (cytoplasm)
   Genes: YALI0E23991g or YALI0E27874g
   Evidence: PMID 15978040

18. NADH kinase mitochondrial (y000772), EC 2.7.1.23, 2.7.1.86
   ATP + NADH -> ADP + H+ + NADPH  (mitochondrion)
   Genes: YALI0E17963g or YALI0E23991g or YALI0E27874g
   Evidence: PMID 15978040

19. NAPRtase (y000775), EC 6.3.4.21
   H+ + nicotinate + PRPP -> diphosphate + nicotinic acid D-ribonucleotide  (mitochondrion)
   Genes: YALI0B00220g
   Note: Reaction included due to orthology and bidirectional BLAST with S. cerevisiae gene, added by getModelFromHomology

20. nicotinamide-nucleotide adenylyltransferase (y000784), EC 2.7.7.1, 2.7.7.18
   ATP + H+ + NMN -> diphosphate + NAD  (nucleus)
   Genes: YALI0E25652g
   Evidence: PMID 15078171
   Note: Reaction included due to orthology and bidirectional BLAST with S. cerevisiae gene, added by getModelFromHomology

21. nicotinate-nucleotide diphosphorylase (carboxylating) (y000786), EC 2.4.2.19
   2 H+ + PRPP + quinolinate -> carbon dioxide + diphosphate + nicotinic acid D-ribonucleotide  (cytoplasm)
   Genes: YALI0E07073g
   Note: Reaction included due to bidirectional BLAST with S. cerevisiae gene, added by getModelFromHomology

22. nicotinate-nucleotide diphosphorylase (carboxylating) (y000787), EC 2.4.2.19
   2 H+ + PRPP + quinolinate -> carbon dioxide + diphosphate + nicotinic acid D-ribonucleotide  (mitochondrion)
   Genes: YALI0E07073g
   Note: Reaction included due to bidirectional BLAST with S. cerevisiae gene, added by getModelFromHomology

23. guanosine phosphorylase (y000950), EC 2.4.2.1
   guanosine + phosphate <-> alpha-D-ribose 1-phosphate + guanine  (mitochondrion)
   Genes: YALI0F30129g
   Evidence: PMID 23670538
   Note: Reaction included due to orthology and bidirectional BLAST with S. cerevisiae gene, added by getModelFromHomology

24. nicotinamidase (y000781), EC 3.5.1.19
   H2O + nicotinamide -> ammonium + nicotinate  (cytoplasm)
   Genes: YALI0A21153g
   Note: Reaction included due to orthology and bidirectional BLAST with S. cerevisiae gene, added by getModelFromHomology

25. nicotinamide-nucleotide adenylyltransferase (y000783), EC 2.7.7.1, 2.7.7.18
   ATP + H+ + NMN -> diphosphate + NAD  (cytoplasm)
   Genes: YALI0E25652g
   Evidence: PMID 15078171
   Note: Reaction included due to orthology and bidirectional BLAST with S. cerevisiae gene, added by getModelFromHomology

26. purine-nucleoside phosphorylase (y000943), EC 2.4.2.1, 2.4.2.28, 3.2.2.3
   nicotinamide ribose + phosphate -> alpha-D-ribose 1-phosphate + H+ + nicotinamide  (cytoplasm)
   Genes: YALI0F03597g and YALI0B13420g and YALI0F30129g
   Evidence: PMID 17482543
   Note: Reaction included due to orthology and bidirectional BLAST with S. cerevisiae gene, added by getModelFromHomology

27. ribosylnicotinamide kinase (y000983), EC 2.7.1.173, 2.7.1.22
   ATP + nicotinamide ribose -> ADP + H+ + NMN  (cytoplasm)
   Genes: YALI0B14729g
   Evidence: PMID 15137942
   Note: Reaction included due to orthology with S. cerevisiae gene, added by getModelFromHomology

28. nucleotidase (NMN) (y200011), EC 3.1.3.5
   H2O + NMN -> nicotinamide ribose + phosphate  (cytoplasm)
   Genes: YALI0A08217g or YALI0C19866g
   Note: Reaction curated by previous model reconstruction (iNL895, iYL619_PCP, etc.)

29. nucleotidase (nicotinate D-ribonucleotide) (y200012), EC 3.1.3.5
   H2O + nicotinate D-ribonucleotide -> phosphate + nicotinate D-ribonucleoside  (cytoplasm)
   Genes: YALI0A08217g or YALI0C19866g
   Note: Reaction curated by previous model reconstruction (iNL895, iYL619_PCP, etc.)

30. nicotinate riboside kinase (y200013), EC 2.7.1.22
   ATP + nicotinate D-ribonucleoside -> ADP + H+ + nicotinate D-ribonucleotide  (cytoplasm)
   Genes: YALI0B14729g
   Note: Reaction curated by previous model reconstruction (iNL895, iYL619_PCP, etc.)